One subsystem of 119 (SBRG/bigg_models), a genome-scale metabolic model of an organism or community that the file does not name: 14 reactions and 14 genes.

1. D-serine dehydrogenase
   NADP+ + D-Serine ⇌ NADPH + H+ + 2-Aminomalonate semialdehyde  (cytosol)
   Genes: BWG_1359

2. L-serine dehydrogenase, EC 1.1.1.276
   NADP+ + L-Serine ⇌ H+ + 2-Aminomalonate semialdehyde + NADPH  (cytosol)
   Genes: BWG_1359

3. Glycerate kinase, EC 2.7.1.165, 2.7.1.31
   ATP + (R)-Glycerate → ADP + H+ + D-Glycerate 2-phosphate  (cytosol)
   Genes: BWG_2830

4. N-methyltryptophan oxidase, EC 1.5.3.2
   O2 + H2O + N-Methyltryptophan → Hydrogen peroxide + L-Tryptophan + Formaldehyde  (cytosol)
   Genes: BWG_0907

5. Phosphoglycerate dehydrogenase, EC 1.1.1.95
   NAD+ + 3-Phospho-D-glycerate → 3-Phosphohydroxypyruvate + NADH + H+  (cytosol)
   Genes: BWG_2637

6. Phosphoserine transaminase, EC 2.6.1.52
   3-Phosphohydroxypyruvate + L-Glutamate → O-Phospho-L-serine + 2-Oxoglutarate  (cytosol)
   Genes: BWG_0759

7. Phosphoserine phosphatase (L-serine), EC 3.1.3.3
   H2O + O-Phospho-L-serine → L-Serine + Phosphate  (cytosol)
   Genes: BWG_4080

8. Glycine hydroxymethyltransferase, reversible, EC 2.1.2.1
   L-Serine + 5,6,7,8-Tetrahydrofolate ⇌ 5,10-Methylenetetrahydrofolate + H2O + Glycine  (cytosol)
   Genes: BWG_2315

9. Glycine C-acetyltransferase, EC 2.3.1.29, 2.3.1.37
   Glycine + Acetyl-CoA ⇌ CoA + L-2-Amino-3-oxobutanoate  (cytosol)
   Genes: BWG_3308

10. L-serine deaminase, EC 4.3.1.15, 4.3.1.17, 4.3.1.19
   L-Serine → Pyruvate + Ammonium  (cytosol)
   Genes: BWG_2820 or BWG_1627 or BWG_1627 or BWG_3399

11. Phospho-L-serine phosphatase (periplasmic), EC 3.1.3.3
   H2O + O-Phospho-L-serine → Phosphate + L-Serine  (periplasm)
   Genes: BWG_3769

12. Sarcosine oxidase, EC 1.5.3.1
   O2 + H2O + Sarcosine → Hydrogen peroxide + Glycine + Formaldehyde  (cytosol)
   Genes: BWG_0907

13. D-serine deaminase, EC 4.3.1.18
   D-Serine → Ammonium + Pyruvate  (cytosol)
   Genes: BWG_2134

14. L-threonine dehydrogenase, EC 1.1.1.103
   NAD+ + L-Threonine → L-2-Amino-3-oxobutanoate + H+ + NADH  (cytosol)
   Genes: BWG_3307

Subsystem: Glycine and Serine Metabolism